AGORA2 Streptococcus mutans TCI 177, a genome-scale metabolic model of Streptococcus mutans TCI 177: subsystems with one or two reactions

Benzoate degradation
- 2-Hydroxymuconate <=> 4-Oxalocrotonate in the cytosol. 4-oxalocrotonate tautomerase (EC 5.3.2.6), encoded by K9C_RS0104890.
- 2-Carboxy-2,5-dihydro-5-oxofuran-2-acetate + H+ => 5-Oxo-4,5-dihydrofuran-2-acetate + CO2 in the cytosol. 4-carboxymuconolactone decarboxylase (EC 4.1.1.44), encoded by (K9C_RS0103055 or WP_019318575.1) or trpC [WP_002267346.1].

Zeatin biosynthesis
- ATP + Dimethylallyl diphosphate + H+ <=> Isopentenyladenosine-5-triphosphate + Diphosphate in the cytosol. 2-Isopentenyl-diphosphate:ATP delta2-isopentenyltransferase, encoded by folP [WP_002262833.1] or K9C_RS0104300.
- ADP + Dimethylallyl diphosphate + H+ <=> Isopnetenyladenosine-5-diphosphate + Diphosphate in the cytosol. 2-Isopentenyl-diphosphate:ADP delta2-isopentenyltransferase, encoded by folP [WP_002262833.1] or K9C_RS0104300.

Carbon fixation pathways in prokaryotes
- 3-hydroxypropanoyl-CoA(4-) <=> H2O + acryloyl-CoA(4-) in the cytosol. 3-Hydroxypropionyl-CoA hydro-lyase, encoded by WP_002266868.1.

Aminobenzoate degradation
- 4-nitrophenyl phosphate(2-) + H2O => H+ + phosphate + 4-Hydroxynitrobenzene, p-Nitrophenol in the cytosol. 4-Nitrophenyl phosphate phosphohydrolase (EC 3.1.3.1, 3.1.3.2, 3.1.3.41), encoded by I6L88_RS05345 [WP_002267402.1].
- Benzamide + H2O => benzoate + Ammonium in the cytosol. Acylamide aminohydrolase (EC 3.5.1.4), encoded by K9C_RS0108570.

Steroid metabolism
- Acetyl-CoA + cortisol <=> CoA + Hydrocortisone acetate in the cytosol. Acetyl-CoA:cortisol O-acetyltransferase, encoded by WP_002265713.1.

Biotin metabolism
- 8-Amino-7-oxononanoate + S-Adenosyl-L-methionine <=> S-Adenosyl-4-methylthio-2-oxobutanoate + 7,8-Diaminononanoate in the cytosol. adenosylmethionine-8-amino-7-oxononanoate transaminase (EC 2.6.1.62), encoded by K9C_RS0101665.
- Holocarboxylase (biotin covalent bound to Lys residue of apoC) + ATP + Bicarbonate => ADP + Carboxybiotin-carboxyl-carrier protein + H+ + phosphate in the cytosol. biotin-carboxyl-carrier-protein:carbon-dioxide ligase (ADP-forming), encoded by (K9C_RS0107765 and K9C_RS0107775 and K9C_RS0107030 and unknown gene) or WP_019321119.1.

Atrazine degradation
- Biuret + H2O <=> Allophanate + Ammonium in the cytosol. biuret amidohydrolase, encoded by K9C_RS0100575 or WP_002263599.1.
- Biuret + H2O + H+ <=> CO2 + Ammonium + Urea in the cytosol. Biuret amidohydrolase, encoded by K9C_RS0100575 or WP_002263599.1.

C5-branched dibasic acid metabolism
- (3S)-Citryl-CoA <=> Acetyl-CoA + H+ + Oxaloacetate in the cytosol. (3S)-citryl-CoA oxaloacetate-lyase (acetyl-CoA-forming), encoded by WP_019321326.1.
- 2-Oxobutanoate + CO2 <=> H+ + Methyloxaloacetate in the cytosol. methyloxaloacetate carboxy-lyase (2-oxobutanoate-forming), encoded by WP_019321222.1 or K9C_RS0104160.

Toluene degradation
- 4-Methylmuconolactone <=> 3-Methylmuconolactone in the cytosol. 4-Carboxymethyl-4-methylbut-2-en-1,4-olide methylmutase, encoded by WP_002266367.1.

Methane metabolism
- hydroxymethylglutathione + NAD+ <=> S-formylglutathionate(1-) + H+ + NADH in the cytosol. formaldehyde dehydrogenase (EC 1.1.1, 1.1.1.284), encoded by K9C_RS0100470 or I6L88_RS09435 [WP_002265176.1].
- S-(hydroxymethyl)glutathione(1-) + NADP+ <=> S-formylglutathionate(1-) + H+ + NADPH in the cytosol. S-(hydroxymethyl)glutathione:NADP+ oxidoreductase (EC 1.1.1.284), encoded by K9C_RS0100470 or I6L88_RS09435 [WP_002265176.1].

Glyoxylate and dicarboxylate metabolism
- CO2 + glycolaldehyde => H+ + 3-hydroxypyruvate in the cytosol. Glycoaldehyde:CO2 ligase (EC 4.1.1.40), encoded by K9C_RS0103055 or WP_019318575.1.
- ATP + D-glycerate => D-Glycerate 2-phosphate + ADP + H+ in the cytosol. Glycerate Kinase (EC 2.7.1.165, 2.7.1.31), encoded by K9C_RS0104240.

Bile acid metabolism
- Glycodeoxycholic Acid + H2O => deoxycholic acid + Glycine + H+ in the extracellular space. Glycodeoxycholate hydrolysis by bile salt hydrolase (EC 3.5.1.24), encoded by K9C_RS0103065 or I6L88_RS05615 [WP_002266079.1] or WP_002276763.1.
- H2O + Taurodeoxycholic acid => deoxycholic acid + Taurine in the extracellular space. Taurodeoxycholate hydrolysis by bile salt hydrolase (EC 3.5.1.24), encoded by K9C_RS0103065 or I6L88_RS05615 [WP_002266079.1] or WP_002276763.1.

tRNA Charging
- L-Glutamyl-tRNA(Glu) + H+ + NADPH => L-Glutamate 1-semialdehyde + NADP+ + tRNA (Glu) in the cytosol. glutamyl-tRNA reductase (EC 1.2.1.70), no gene assigned.
- ATP + L-glutamate + tRNA (Glu) => AMP + L-Glutamyl-tRNA(Glu) + Diphosphate in the cytosol. Glutamyl-tRNA synthetase (EC 6.1.1.17), encoded by K9C_RS0101425.

Geraniol degradation
- H2O + NAD+ + trans-Citral <=> Geranic acid + 2 H+ + NADH in the cytosol. geranial:NAD+ oxidoreductase, encoded by I6L88_RS04405 [WP_002263802.1] or K9C_RS0104390.

Biosynthesis of siderophore group nonribosomal peptides
- H2O + Isochorismate => 2,3-Dihydro-2,3-dihydroxybenzoate + Pyruvate in the cytosol. isochorismatase (EC 3.3.2.1), encoded by I6L88_RS00675 [WP_002263473.1].

Histone phosphorylation
- Protein serine <=> [Protein]-D-serine in the cytosol. [Protein]-L-serine epimerase, encoded by racE [WP_002264058.1] or K9C_RS0107685.
- ATP + Protein histidine => ADP + H+ + Protein N-pros-phosphohistidine in the cytosol. ATP:protein-L-histidine N(pi)-phosphotransferase, encoded by I6L88_RS00060 [WP_002263443.1] or K9C_RS0105840 or K9C_RS0108760.

Limonene and pinene degradation
- cis-2-Methyl-5-isopropylhexa-2,5-dienal + H2O + NAD+ <=> cis-2-Methyl-5-isopropylhexa-2,5-dienoic acid + 2 H+ + NADH in the cytosol. cis-2-Methyl-5-isopropylhexa-2,5-dienal dehydrogenase, encoded by I6L88_RS04405 [WP_002263802.1] or K9C_RS0104390.
- H2O + NAD+ + trans-2-Methyl-5-isopropylhexa-2,5-dienal <=> 2 H+ + NADH + trans-2-Methyl-5-isopropylhexa-2,5-dienoic acid in the cytosol. trans-2-Methyl-5-isopropylhexa-2,5-dienal dehydrogenase, encoded by K9C_RS0104390 or I6L88_RS04405 [WP_002263802.1].

Primary amine metabolism
- H2O + N-Methyl-2-oxoglutaramate <=> 2-Oxoglutarate + methylammonium in the cytosol. N-Methyl-2-oxoglutaramate methylamidohydrolase, encoded by K9C_RS0103135 or WP_019321256.1.

Cyanoamino acid metabolism
- (Z)-Phenylacetaldehyde oxime <=> Benzyl cyanide + H2O in the cytosol. (Z)-phenylacetaldehyde-oxime hydro-lyase, encoded by K9C_RS0108170 or WP_002266291.1.

Oxidative phosphorylation
- H2O + Diphosphate => H+ + 2 phosphate in the cytosol. Inorganic Diphosphatase (EC 3.6.1.1), encoded by K9C_RS0107540 or I6L88_RS01335 [WP_002262586.1].

Lipoate metabolism
- ATP + Lipoate <=> lipoyl-AMP(1-) + Diphosphate in the cytosol. RE1944 (EC 2.3.1.65), encoded by K9C_RS0100520.

Carbon fixation in photosynthetic organisms
- H2O + Sedoheptulose 1,7-bisphosphate => phosphate + Sedoheptulose 7-phosphate in the cytosol. Sedoheptulose 1,7-bisphosphate 1-phosphohydrolase, encoded by K9C_RS0106610.

Selenoamino acid metabolism
- H2O + Se-Adenosylselenohomocysteine => Adenosine + Selenohomocysteine in the cytosol. Se-Adenosylselenohomocysteine Hydrolase (EC 3.3.1.1), encoded by I6L88_RS00675 [WP_002263473.1].

ROS detoxification
- 2 H+ + 2 superoxide => Hydrogen peroxide + O2 in the cytosol. Superoxide Dismutase (EC 1.15.1.1), encoded by K9C_RS0102795.
- Hydrogen peroxide + Reduced thioredoxin => 2 H2O + Oxidized thioredoxin in the cytosol. hydrogen peroxide reductase (thioredoxin) (EC 1.11.1.7), encoded by K9C_RS0108330 or WP_002264478.1.

Taurine and hypotaurine metabolism
- H2O + Hypotaurine + NAD+ <=> H+ + NADH + Taurine in the cytosol. Hypotaurine:NAD+ Oxidoreductase, encoded by WP_002267243.1.
- L-arginine + Taurine <=> Ornithine + Taurocyamine in the cytosol. L-arginine:taurine amidinotransferase, encoded by K9C_RS0102175.

Others
- ATP + Dephospho-CoA + H+ <=> Adenine + 2-(5-triphosphoribosyl)-3-dephospho-CoA in the cytosol. triphosphoribosyl-dephospho-CoA synthase, encoded by K9C_RS0103820 or WP_002266834.1 or K9C_RS0107480.

CoA catabolism
- N-[(R)-pantothenoyl]-L-cysteinate + ATP <=> N-((R)-4-Phosphopantothenoyl)-L-cysteine + ADP + H+ in the cytosol. ATP:Pantothenate 4-Phosphotransferase (EC 2.7.1.33), encoded by K9C_RS0105070.

Bile acid synthesis
- NAD+ + 5beta-cholestane-3alpha,7alpha,26-triol <=> H+ + NADH + 3alpha,7alpha-dihydroxy-5beta-cholestan-26-al in the cytosol. Alcohol Dehydrogenase Bile Acid Biosynthesis, encoded by K9C_RS0108325 or K9C_RS0100590.